Citrate cycle (TCA cycle) in Porphyromonas gingivalis
Subsystem of 837.83 (emmamglass/PATHGENN), a genome-scale metabolic model of Porphyromonas gingivalis. It holds 4 reactions and 7 genes.
The model file names no subsystems; reactions are grouped by the subsystem or pathway that their identifiers have in BiGG, VMH, KEGG or MetaCyc, so a group may be only a fragment of its pathway.
Gene identifiers with a prefix, such as pgi:PG_1949, appear to be sequence matches in KEGG and can belong to other species.

1. Malate Dehydrogenase (Nad) (rxn34245_c), EC 1.1.1.299, 1.1.1.37
   L-Malate + NAD <-> NADH + Oxaloacetate + H+  (cytosol)
   Genes: pgi:PG_1949

2. Fumarate Hydratase (rxn33856_c), EC 4.2.1.2
   L-Malate <-> H2O + Fumarate  (cytosol)
   Genes: pgi:PG_1417

3. Complex_II (rxn30643_c), EC 1.3.5.1
   Q + Succinate <-> QH2 + Fumarate  (cytosol)
   Genes: pgi:PG_1614 or pgi:PG_1616 or pgi:PG_1615

4. Pyruvic Carboxylase (rxn28116_c), EC 6.4.1.1
   ATP + Pyruvate + H2CO3 -> ADP + Phosphate + Oxaloacetate + H+  (cytosol)
   Genes: pgi:PG_0249 or crx:CRECT_0496